# beta-Lactam resistance - Rhizobium leguminosarum bv. trifolii WSM1689
KEGG pathway rlb01501
Organism: Rhizobium leguminosarum bv. trifolii WSM1689 (Prokaryotes > Bacteria > Alphaproteobacteria > Rhizobium)
The steps and any description are KEGG's general ones. This genome's genes are matched to them by orthology.
Class: Human Diseases > Drug resistance: antimicrobial

## Interactions and regulation (reference wiring, genes placed by orthology)
- UDPMurNAc(oyl-L-Ala-D-gamma-Glu-L-Lys-D-Ala-D-Ala) inhibits RLEG3_23990 [ampR].
- RLEG3_23990 [ampR] represses expression of ampC.
- RLEG3_04820 [nagZ]/RLEG3_18805 [nagZ] indirectly inhibits RLEG3_23990 [ampR].
- ampC inhibits beta-Lactam antibiotics.
- beta-Lactam antibiotics inhibits RLEG3_17410 [mrcA] group (RLEG3_17410 [mrcA], RLEG3_15520 [mrcA], RLEG3_33245 [mrcA], RLEG3_14805 [mrcA]), RLEG3_24880 [ftsI] and the complex of RLEG3_21670 [acrB]/RLEG3_02470 [acrB]/RLEG3_28285 [acrB] + RLEG3_02465 [acrA]/RLEG3_28280 [acrA]/RLEG3_21675 [acrA].
- beta-Lactam antibiotics indirectly activates dppD group (dppD, RLEG3_26100 [oppA], RLEG3_26105 [oppB], RLEG3_26110 [oppC], RLEG3_26120 [oppF]).
- dppD group indirectly activates RLEG3_04820 [nagZ]/RLEG3_18805 [nagZ].
- RLEG3_15275 [penP]/RLEG3_05085 [penP] inhibits beta-Lactam antibiotics.

## Genes
- RLEG3_04820: beta-N-acetylhexosaminidase [K01207; EC 3.2.1.52]
- RLEG3_18805: beta-N-acetylhexosaminidase [K01207; EC 3.2.1.52]
- RLEG3_23990: LysR family transcriptional regulator [K17850]
- ampC (RLEG3_23995): beta-lactamase [K01467; EC 3.5.2.6]
- RLEG3_26100: peptide ABC transporter substrate-binding protein [K15580]
- RLEG3_26105: ABC transporter [K15581]
- RLEG3_26110: peptide ABC transporter permease [K15582]
- dppD (RLEG3_26115): peptide ABC transporter ATP-binding protein [K15583]
- RLEG3_26120: peptide ABC transporter ATP-binding protein [K10823]
- RLEG3_15275: beta-lactamase [K17836; EC 3.5.2.6]
- RLEG3_05085: beta-lactamase [K17836; EC 3.5.2.6]
- RLEG3_02465: hemolysin D [K03585]
- RLEG3_28280: hemolysin secretion protein D [K03585]
- RLEG3_21675: hemolysin D [K03585]
- RLEG3_21670: acriflavine resistance protein B [K18138]
- RLEG3_02470: multidrug transporter [K18138]
- RLEG3_28285: multidrug transporter [K18138]
- RLEG3_17410: penicillin-binding protein 1A [K05366; EC 2.4.99.28, 3.4.16.4]
- RLEG3_15520: penicillin-binding protein 1A [K05366; EC 2.4.99.28, 3.4.16.4]
- RLEG3_33245: penicillin-binding protein 1A [K05366; EC 2.4.99.28, 3.4.16.4]
- RLEG3_14805: MrcB penicillin binding protein B [K05366; EC 2.4.99.28, 3.4.16.4]
- RLEG3_24880: cell division protein [K03587; EC 3.4.16.4]
